One subsystem of Haemophilus influenzae Rd KW20 (ModelSEED/ProjectNotebooks), a genome-scale metabolic model of Haemophilus influenzae Rd KW20: 6 reactions and 4 genes.
The model file names no subsystems; reactions are grouped by the subsystem or pathway that their identifiers have in BiGG, VMH, KEGG or MetaCyc, so a group may be only a fragment of its pathway.

reaction | equation | compartment | EC | gene rule | PMID
Undecaprenyl-diphosphate phosphohydrolase | H2O + Bactoprenyl diphosphate => Phosphate + H+ + Undecaprenylphosphate | cytosol | 3.6.1.27 | INITIAL | -
UDPMurAc(oyl-L-Ala-D-gamma-Glu-L-Lys-D-Ala-D-Ala):undecaprenyl- | UDP-N-acetylmuramoyl-L-alanyl-D-glutamyl-6-carboxy-L-lysyl-D-alanyl- D-alanine + Undecaprenylphosphate <=> UMP + Undecaprenyl-diphospho-N-acetylmuramoyl-L-alanyl-D-glutamyl-meso-2-6-diaminopimeloyl-D-alanyl-D-alanine | cytosol | 2.7.8.13 | peg_1088 | -
UDPMurAc(oyl-L-Ala-D-gamma-Glu-L-Lys-D-Ala-D-Ala):undecaprenyl- | Undecaprenylphosphate + UDPMurAc(oyl-L-Ala-D-gamma-Glu-L-Lys-D-Ala-D-Ala) <=> MurAc(oyl-L-Ala-D-gamma-Glu-L-Lys-D-Ala-D-Ala)-diphospho- undecaprenol + UMP | cytosol | 2.7.8.13 | peg_1088 | -
UDP-N-acetylglucosamine-N-acetylmuramyl-(pentapeptide)pyrophosphoryl-undecaprenol N-acetylglucosamine transferase | UDP-N-acetylglucosamine + MurAc(oyl-L-Ala-D-gamma-Glu-L-Lys-D-Ala-D-Ala)-diphospho- undecaprenol <=> Undecaprenyl-diphospho-N-acetylmuramoyl-(N-acetylglucosamine)-L-alanyl-gamma-D-glutamyl-L-lysyl-D-alanyl-D-alanine + UDP | cytosol | 2.4.1.227 | peg_1091 | -
Undecaprenyl-diphospho-N-acetylmuramoyl-(N-acetylglucosamine)- | NH3 + ATP + Undecaprenyl-diphospho-N-acetylmuramoyl-(N-acetylglucosamine)-L-alanyl-gamma-D-glutamyl-L-lysyl-D-alanyl-D-alanine => Phosphate + H+ + ADP + Undecaprenyl-diphospho-N-acetylmuramoyl-(N-acetylglucosamine)-L-alanyl-D-isoglutaminyl-L-lysyl-D-alanyl-D-alanine | cytosol | 6.3.5.- | peg_833 | -
UDP-N-acetylglucosamine-N-acetylmuramyl-(pentapeptide)pyrophosphoryl-undecaprenol N-acetylglucosamine transferase | UDP-N-acetylglucosamine + Undecaprenyl-diphospho-N-acetylmuramoyl-L-alanyl-D-glutamyl-meso-2-6-diaminopimeloyl-D-alanyl-D-alanine <=> Undecaprenyl-diphospho-N-acetylmuramoyl--N-acetylglucosamine-L-ala-D-glu-meso-2-6-diaminopimeloyl-D-ala-D-ala + UDP | cytosol | 2.4.1.227 | peg_1091 | -

Subsystem: Peptidoglycan biosynthesis